One subsystem of AGORA2 Pediococcus acidilactici MA18 5M, a genome-scale metabolic model of Pediococcus acidilactici MA18 5M, version 2.01: 3 reactions and 6 genes.
Reactions are grouped by the subsystem they have in other AGORA2 strains.

- Water + Trimetaphosphate ⇌ proton + triphosphate(5-) in the cytoplasm. Trimetaphosphate hydrolase, encoded by WP_002832362.1.
- ATP + Dephospho-CoA + proton ⇌ Adenine + 2-(5-triphosphoribosyl)-3-dephospho-CoA in the cytoplasm. triphosphoribosyl-dephospho-CoA synthase, encoded by WP_004166842.1 or upp [WP_002832148.1] or KIW_RS04450 or KIW_RS06715.
- Water + Peptide-L-methionine + Oxidized thioredoxin ⇌ Peptide-L-methionine (R)-S-oxide + Reduced thioredoxin in the cytoplasm. Peptide-methionine thioredoxin-disulfide S-oxidoreductase, encoded by KIW_RS04605.

Genes: WP_002832362.1, WP_004166842.1, upp, KIW_RS04450, KIW_RS06715, KIW_RS04605

Subsystem: Others